One subsystem of Lactobacillus_SEED_model (SystemsBioinformatics/pub-data), a genome-scale metabolic model of an organism or community that the file does not name: 3 reactions and 1 gene.
The model file names no subsystems; reactions are grouped by the subsystem or pathway that their identifiers have in BiGG, VMH, KEGG or MetaCyc, so a group may be only a fragment of its pathway.

- 2-Oxoglutarate + L-Isoleucine ⇌ L-Glutamate + 3MOP in the cytosol_0. L Isoleucine 2 oxoglutarate aminotransferase (EC 2.6.1.42), encoded by NC_004567.2_prot_YP_004890085.1_1973. PROTEIN_ASSOCIATION:NC_004567.2_prot_YP_004890085.1_1973
- 2-Oxoglutarate + L-Valine ⇌ L-Glutamate + 3-Methyl-2-oxobutanoate in the cytosol_0. L Valine 2 oxoglutarate aminotransferase (EC 2.6.1.42, 2.6.1.6), encoded by NC_004567.2_prot_YP_004890085.1_1973. PROTEIN_ASSOCIATION:NC_004567.2_prot_YP_004890085.1_1973
- 2-Oxoglutarate + L-Leucine ⇌ L-Glutamate + 4MOP in the cytosol_0. L Leucine 2 oxoglutarate aminotransferase (EC 2.6.1.42, 2.6.1.6, 2.6.1.67), encoded by NC_004567.2_prot_YP_004890085.1_1973. PROTEIN_ASSOCIATION:NC_004567.2_prot_YP_004890085.1_1973

Subsystem: Valine, leucine and isoleucine degradation